One subsystem of 862517.3 (emmamglass/ProbioticsAndWomensHealth), a genome-scale metabolic model of Peptoniphilus duerdenii ATCC BAA-1640: 16 reactions and 21 genes.
The model file names no subsystems; reactions are grouped by the subsystem or pathway that their identifiers have in BiGG, VMH, KEGG or MetaCyc, so a group may be only a fragment of its pathway.
The model names genes by KEGG entries, such as ped:ING2D1G_0516. These are probably homologs, not this organism's own genes.

- ATP + NAD <=> NADP + ADP + H+ in the cytosol. Rxnbwi-19.X (EC 2.7.1.23), encoded by ped:ING2D1G_0516.
- H2O + NAD => AMP + 2 H+ + Nicotinamide ribonucleotide in the cytosol. NAD diphosphatase (EC 3.6.1.22, 3.6.1.9), encoded by anr:Ana3638_19890.
- Nicotinamide ribonucleotide + H2O <=> Nicotinate ribonucleotide + NH3 in the cytosol. Nicotinamide-D-ribonucleotide amidohydrolase (EC 3.5.1.42), encoded by fno:Fnod_1586 or ped:ING2D1G_0785.
- ATP + Nicotinate ribonucleotide => Deamido-NAD + PPi in the cytosol. Atp:Nicotinamide-Nucleotide Adenylyltransferase, Nucleus (EC 2.7.7.1, 2.7.7.18), encoded by phar:NCTC13077_01125 or mul:MUL_3692 or smf:Smon_0517 or clt:CM240_1495.
- H2O + Deamido-NAD <=> AMP + 2 H+ + Nicotinate ribonucleotide in the cytosol. Deamino-NAD+ nucleotidohydrolase (EC 3.6.1.22, 3.6.1.9), encoded by anr:Ana3638_19890.
- H2O + Nicotinate ribonucleotide => Nicotinate D-ribonucleoside + Phosphate in the cytosol. Nicotinate D-ribonucleotide phosphohydrolase (EC 3.1.3.5), encoded by bana:BARAN1_0251 or mdv:C5Q96_06450 or piv:NCTC13079_01067.
- Nicotinate D-ribonucleoside + Phosphate <=> H+ + Niacin + Ribose 1-phosphate in the cytosol. Nicotinate D-ribonucleoside:orthophosphate ribosyltransferase (EC 2.4.2.1), encoded by pmic:NW74_05955 or phar:NCTC13077_00613 or lbw:C3V36_13045.
- PPi + Nicotinate ribonucleotide <=> Niacin + PRPP in the cytosol. Nicotinate Phosphoribosyltransferase (EC 2.4.2.11), encoded by ped:ING2D1G_1332 or aaxa:NCTC10138_01451.
- H2O + Nicotinamide <=> NH3 + Niacin in the cytosol. Nicotinamidase (EC 3.5.1.19, 3.5.1.4), encoded by tmm:Tmari_0472 or ped:ING2D1G_0042.
- Phosphate + N-Ribosylnicotinamide <=> H+ + Nicotinamide + Ribose 1-phosphate in the cytosol. N-Ribosylnicotinamide:orthophosphate ribosyltransferase (EC 2.4.2.1), encoded by pmic:NW74_05955 or phar:NCTC13077_00613 or lbw:C3V36_13045.
- ATP + NH3 + Deamido-NAD => NAD + PPi + AMP + 2 H+ in the cytosol. Nad(+) Synthetase (EC 6.3.1.5, 6.3.5.1), encoded by fma:FMG_0894.
- ATP + Nicotinamide ribonucleotide <=> NAD + PPi in the cytosol. Atp:Nicotinamide-Nucleotide Adenylyltransferase, Nucleus (EC 2.7.7.1, 2.7.7.18), encoded by phar:NCTC13077_01125 or mul:MUL_3692 or smf:Smon_0517 or clt:CM240_1495.
- H2O + Nicotinamide ribonucleotide <=> N-Ribosylnicotinamide + Phosphate in the cytosol. Nicotinamide ribonucleotide phosphohydrolase (EC 3.1.3.5), encoded by bana:BARAN1_0251 or mdv:C5Q96_06450 or piv:NCTC13079_01067.
- ATP + N-Ribosylnicotinamide <=> ADP + H+ + Nicotinamide ribonucleotide in the cytosol. ATP:N-ribosylnicotinamide 5'-phosphotransferase (EC 2.7.1.22), encoded by smf:Smon_0517.
- H2O + N-Ribosylnicotinamide => Nicotinamide + beta-D-Ribofuranose + H+ in the cytosol. N-ribosylnicotinamide ribohydrolase (EC 3.2.2.-, 3.2.2.1), encoded by csci:HDCHBGLK_01894.
- Maleate + NH3 <=> Maleamate + H2O in the cytosol. Maleamate Amidohydrolase (EC 3.5.1.107), encoded by cbol:CGC65_18555.

Subsystem: Nicotinate and nicotinamide metabolism